A KEGG organism pathway
Organism: Acinetobacter sp. Tol 5 (Prokaryotes > Bacteria > other Gammaproteobacteria > Acinetobacter)
Projected from a reference pathway through KEGG orthologs, so not all of it need apply to this organism.

Reaction sequence 1:
Step 1: Phosphoenolpyruvate + D-Erythrose 4-phosphate => 2-Dehydro-3-deoxy-D-arabino-heptonate 7-phosphate. Phosphoenolpyruvate + D-Erythrose 4-phosphate + H2O <=> 2-Dehydro-3-deoxy-D-arabino-heptonate 7-phosphate + Orthophosphate (R01826, EC 2.5.1.54). Catalysed by 3-deoxy-7-phosphoheptulonate synthase: aroF_1 (TOL5_18750), aroF_2 (TOL5_20160).
Step 2: 2-Dehydro-3-deoxy-D-arabino-heptonate 7-phosphate => 3-Dehydroquinate. 2-Dehydro-3-deoxy-D-arabino-heptonate 7-phosphate <=> 3-Dehydroquinate + Orthophosphate (R03083, EC 4.2.3.4). Catalysed by 3-dehydroquinate synthase: aroB (TOL5_38950).
Step 3: 3-Dehydroquinate <=> 3-Dehydroshikimate. 3-Dehydroquinate <=> 3-Dehydroshikimate + H2O (R03084, EC 4.2.1.10). Catalysed by 3-dehydroquinate dehydratase I: aroD (TOL5_31020); 3-dehydroquinate dehydratase II: aroQ (TOL5_18840).
Step 4: 3-Dehydroshikimate <=> Shikimate. Shikimate + NADP+ <=> 3-Dehydroshikimate + NADPH + H+ (R02413, EC 1.1.1.25). Catalysed by shikimate dehydrogenase: aroE (TOL5_38150).
Step 5: Shikimate => Shikimate 3-phosphate. ATP + Shikimate <=> ADP + Shikimate 3-phosphate (R02412, EC 2.7.1.71). Catalysed by shikimate kinase: aroK (TOL5_38960).
Step 6: Shikimate 3-phosphate <=> 5-O-(1-Carboxyvinyl)-3-phosphoshikimate. Phosphoenolpyruvate + Shikimate 3-phosphate <=> Orthophosphate + 5-O-(1-Carboxyvinyl)-3-phosphoshikimate (R03460, EC 2.5.1.19). Catalysed by cyclohexadieny/prephenate dehydrogenase / 3-phosphoshikimate 1-carboxyvinyltransferase: aroA (TOL5_16000).
Step 7: 5-O-(1-Carboxyvinyl)-3-phosphoshikimate => Chorismate. 5-O-(1-Carboxyvinyl)-3-phosphoshikimate <=> Chorismate + Orthophosphate (R01714, EC 4.2.3.5). Catalysed by chorismate synthase: aroC (TOL5_20270).

Reaction sequence 2 (genes listed for only part of it):
Step 1: Chorismate => Anthranilate. Chorismate + Ammonia <=> Anthranilate + Pyruvate + H2O (R00985, EC 4.1.3.27). Catalysed by anthranilate synthase component I: trpE (TOL5_02560); anthranilate synthase component II: pabA (TOL5_15130). Alternatively: Chorismate + L-Glutamine <=> Anthranilate + Pyruvate + L-Glutamate (R00986, EC 4.1.3.27). Catalysed by anthranilate synthase component I: trpE; anthranilate synthase component II: pabA.
Step 2: Anthranilate <=> N-(5-Phospho-D-ribosyl)anthranilate. Reaction R01073. No gene is listed for this step.
Step 3: N-(5-Phospho-D-ribosyl)anthranilate <=> 1-(2-Carboxyphenylamino)-1-deoxy-D-ribulose 5-phosphate (R03509, EC 5.3.1.24). Catalysed by phosphoribosylanthranilate isomerase: trpF (TOL5_36260).
Step 4: 1-(2-Carboxyphenylamino)-1-deoxy-D-ribulose 5-phosphate <=> Indoleglycerol phosphate. Reaction R03508. No gene is listed for this step.
Step 5: Indoleglycerol phosphate <=> L-Tryptophan. L-Serine + Indoleglycerol phosphate <=> L-Tryptophan + D-Glyceraldehyde 3-phosphate + H2O (R02722, EC 4.2.1.20). Catalysed by tryptophan synthase alpha chain: trpA (TOL5_06190).

Reaction sequence 3:
Step 1: Chorismate <=> Prephenate (R01715, EC 5.4.99.5). Catalysed by chorismate mutase / prephenate dehydratase: pheA (TOL5_15990).
Step 2: Prephenate => Phenylpyruvate. Prephenate <=> Phenylpyruvate + H2O + CO2 (R01373, EC 4.2.1.51). Catalysed by chorismate mutase / prephenate dehydratase: pheA.
Step 3: Phenylpyruvate <=> L-Phenylalanine. L-Phenylalanine + 2-Oxoglutarate <=> Phenylpyruvate + L-Glutamate (R00694, EC 2.6.1.1, 2.6.1.57, 2.6.1.9). Catalysed by aspartate aminotransferase: ybdL_2 (TOL5_26200); histidinol-phosphate aminotransferase: hisC (TOL5_07290); aromatic-amino-acid transaminase: tyrB (TOL5_20930).

Reaction sequence 4:
Step 1: Chorismate <=> Prephenate. Reaction R01715 (pheA), as in step 1 of reaction sequence 3.
Step 2: Prephenate => L-Arogenate. Oxaloacetate + L-Arogenate <=> L-Aspartate + Prephenate (R01731, EC 2.6.1.57). Catalysed by aromatic-amino-acid transaminase: tyrB.
Step 3: L-Arogenate => L-Tyrosine. L-Arogenate + NAD+ <=> L-Tyrosine + CO2 + NADH + H+ (R00732, EC 1.3.1.43). Catalysed by cyclohexadieny/prephenate dehydrogenase / 3-phosphoshikimate 1-carboxyvinyltransferase: aroA.

Reaction sequence 5:
Step 1: Chorismate <=> Prephenate. Reaction R01715 (pheA), as in step 1 of reaction sequence 3.
Step 2: Prephenate <=> 3-(4-Hydroxyphenyl)pyruvate. Prephenate + NAD+ <=> 3-(4-Hydroxyphenyl)pyruvate + CO2 + NADH + H+ (R01728, EC 1.3.1.12). Catalysed by cyclohexadieny/prephenate dehydrogenase / 3-phosphoshikimate 1-carboxyvinyltransferase: aroA.
Step 3: 3-(4-Hydroxyphenyl)pyruvate <=> L-Tyrosine. L-Tyrosine + 2-Oxoglutarate <=> 3-(4-Hydroxyphenyl)pyruvate + L-Glutamate (R00734, EC 2.6.1.1, 2.6.1.57, 2.6.1.9). Catalysed by aspartate aminotransferase: ybdL_2; histidinol-phosphate aminotransferase: hisC; aromatic-amino-acid transaminase: tyrB.

Further reactions:
  L-Arogenate => L-Phenylalanine. L-Arogenate <=> L-Phenylalanine + H2O + CO2 (R00691, EC 4.2.1.51). Catalysed by chorismate mutase / prephenate dehydratase: pheA.
  3-Dehydroshikimate => 3,4-Dihydroxybenzoate. 3-Dehydroshikimate <=> 3,4-Dihydroxybenzoate + H2O (R01627, EC 4.2.1.118). Catalysed by 3-dehydroshikimate dehydratase: quiC (TOL5_31010).
  Shikimate <=> 3-Dehydroshikimate. Shikimate + PQQ <=> 3-Dehydroshikimate + PQQH2 (R02415, EC 1.1.5.8). Catalysed by quinate dehydrogenase (quinone): gcd_2 (TOL5_30990).
  Indoleglycerol phosphate <=> Indole. Indoleglycerol phosphate <=> Indole + D-Glyceraldehyde 3-phosphate (R02340, EC 4.2.1.20). Catalysed by tryptophan synthase alpha chain: trpA.
  Indole => L-Tryptophan. L-Serine + Indole <=> L-Tryptophan + H2O (R00674, EC 4.2.1.20). Catalysed by tryptophan synthase alpha chain: trpA.
  Quinate <=> 3-Dehydroquinate. Quinate + PQQ <=> PQQH2 + 3-Dehydroquinate (R01873, EC 1.1.5.8). Catalysed by quinate dehydrogenase (quinone): gcd_2.

This pathway is Phenylalanine, tyrosine and tryptophan biosynthesis - Acinetobacter sp. Tol 5.
KEGG pathway aciz00400
Class: Metabolism > Amino acid metabolism

Modules complete in this genome:
  Shikimate pathway, phosphoenolpyruvate + erythrose-4P => chorismate (M00022)
  Tryptophan biosynthesis, chorismate => tryptophan (M00023)
  Phenylalanine biosynthesis, chorismate => phenylpyruvate => phenylalanine (M00024)
  Tyrosine biosynthesis, chorismate => arogenate => tyrosine (M00040)
